Glutathione metabolism in Enterococcus faecalis TX0860
Subsystem of AGORA2 Enterococcus faecalis TX0860, a genome-scale metabolic model of Enterococcus faecalis TX0860, version 2.01. It holds 6 reactions and 8 genes.

- L-cysteinylglycine + H2O -> L-cysteine + Glycine in the cytosol. Alanyl Aminopeptidase (Cys-Gly) (EC 3.4.11.1, 3.4.11.2, 3.4.11.23, 3.4.13.-, 3.4.13.18), encoded by HMPREF9515_RS12420 or HMPREF9515_RS09950.
- ATP + L-cysteine + L-glutamate -> ADP + gamma-L-Glutamyl-L-cysteine + H+ + phosphate in the cytosol. Gamma-Glutamylcysteine Synthetase (EC 6.3.2.2), encoded by HMPREF9515_RS16355.
- ATP + gamma-L-Glutamyl-L-cysteine + Glycine -> ADP + Reduced glutathione + H+ + phosphate in the cytosol. Glutathione Synthetase (EC 6.3.2.3), encoded by HMPREF9515_RS16355.
- CoA + Reduced glutathione + NADP+ <-> CoA-glutathione + NADPH in the cytosol. glutathione:NADP+ oxidoreductase (CoA-acylating), encoded by HMPREF9515_RS05910 or WP_002359131.1.
- 2 Reduced glutathione + NADP+ <-> Oxidized glutathione + H+ + NADPH in the cytosol. glutathione disulfide reductase (EC 1.8.1.7), encoded by HMPREF9515_RS13895.
- N1,N8-Bis(glutathionyl)spermidine + Hydroperoxide <-> H2O + ROH + Trypanothione disulfide in the cytosol. trypanothione:hydroperoxide oxidoreductase, encoded by WP_002356396.1 or WP_002386234.1.